isoflavonoid biosynthesis I in Flavonifractor plautii
Subsystem of YL31 (AGStecher/OMM12-Resource), a genome-scale metabolic model of Flavonifractor plautii. It holds 7 reactions and 1 gene.

- Isosalipurpol -> Naringenin in the cytosol. flavanone lyase (decyclizing) (EC 5.5.1.6), encoded by QQR06594_1.
- 2'-Hydroxychalcone -> Flavanone in the cytosol. Flavanone lyase (decyclizing) (EC 5.5.1.6), encoded by QQR06594_1.
- Isoliquiritigenin -> Liquiritigenin in the cytosol. flavanone lyase (decyclizing) (EC 5.5.1.6), encoded by QQR06594_1.
- Pinocembrin chalcone -> Pinocembrin in the cytosol. flavanone lyase (decyclizing) (EC 5.5.1.6), encoded by QQR06594_1.
- Butein -> Butin in the cytosol. flavanone lyase (decyclizing) (EC 5.5.1.6), encoded by QQR06594_1.
- 2'-Hydroxychalcone -> (2S)-Flavanone in the cytosol. Flavanone lyase (decyclizing) (EC 5.5.1.6), encoded by QQR06594_1.
- Taxifolin <-> Alphitonin-c0 in the cytosol. Taxofolin isomerase (EC 5.5.1.6), encoded by QQR06594_1.